One subsystem of pichia (ISCB-Academy/ISCB-Academy-Tutorial-Community-Modelling), a genome-scale metabolic model of an organism or community that the file does not name: 4 reactions and 4 genes.

- 2-Oxoglutarate + L-Alanine <=> L-Glutamate + Pyruvate in the mitochondrion. L-alanine transaminase mitochondrial (EC 2.6.1.2), encoded by PICST_70108.
- 2-Oxoglutarate + L-Aspartate <=> L-Glutamate + Oxaloacetate in the cytoplasm. Aspartate transaminase (EC 2.6.1.1), encoded by PICST_66059.
- H2O + O2 + D-Alanine => Ammonium + Pyruvate + Hydrogen peroxide in the cytoplasm. D-Alanine oxidase (EC 1.4.3.19, 1.4.3.3), encoded by PICST_57912.
- H2O + NADP+ + L-Glutamate 5-semialdehyde => 2 H+ + L-Glutamate + NADPH in the mitochondrion. D1-pyrroline-5-carboxylate dehydrogenase, mitochondrial (EC 1.5.1.12), encoded by PICST_55391.

Subsystem: Alanine, aspartate and glutamate metabolism